One subsystem of iFap484 (SophiaSantos/DesignOptimizationMicrobialCommunities), a genome-scale metabolic model of an organism or community that the file does not name: 9 reactions.
The model file names no subsystems; reactions are grouped by the subsystem or pathway that their identifiers have in BiGG, VMH, KEGG or MetaCyc, so a group may be only a fragment of its pathway.

- Succinyl-CoA + L-Homoserine => Coenzyme A_C21H36N7O16P3S + O-Succinyl-L-homoserine in the cytosol. Homoserine O-succinyltransferase (EC 2.3.1.46), no gene assigned.
- O-Succinyl-L-homoserine + L-Cysteine => H+ + L-Cystathionine_C7H14N2O4S + Succinate_C4H6O4 in the cytosol. O-succinylhomoserine lyase (L-cysteine) (EC 2.5.1.48), no gene assigned.
- H2O_H2O + L-Cystathionine_C7H14N2O4S => Pyruvate + Ammonium_H3N + L-Homocysteine in the cytosol. Cystathionine b-lyase (EC 4.4.1.8), no gene assigned.
- S-Adenosyl-L-methionine + L-Homocysteine => H+ + L-Methionine + S-Adenosyl-L-homocysteine in the cytosol. Homocysteine S-methyltransferase (EC 2.1.1, 2.1.1.10), no gene assigned.
- H2O_H2O + S-Adenosyl-L-homocysteine => Adenine_C5H5N5 + S-Ribosyl-L-homocysteine in the cytosol. S-adenosylhomocysteine nucleosidase (EC 3.2.2.9), no gene assigned.
- S-Ribosyl-L-homocysteine => 4,5-dihydroxy-2,3-pentanedione + L-Homocysteine in the cytosol. S-ribosylhomocysteine cleavage enzyme (EC 4.4.1.21), no gene assigned.
- L-Homocysteine + 5-Methyltetrahydrofolate => H+ + 5,6,7,8-Tetrahydrofolate + L-Methionine in the cytosol. Methionine synthase (EC 2.1.1.13), no gene assigned.
- H2O_H2O + ATP + L-Methionine => S-Adenosyl-L-methionine + Diphosphate_H4O7P2 + Phosphate_H3O4P in the cytosol. Methionine adenosyltransferase (EC 2.5.1.6), no gene assigned.
- L-Homocysteine + S-Methyl-L-methionine_C6H13NO2S => H+ + 2 L-Methionine in the cytosol. Homocysteine Methyltransferase (EC 2.1.1.10), no gene assigned.

Subsystem: Methionine Metabolism